androstenedione degradation in an organism or community that the file does not name
Subsystem of myb71 (jotech/gapseq), a genome-scale metabolic model of an organism or community that the file does not name. It holds 39 reactions and 12 genes.

reaction | equation | compartment | EC | gene rule | PMID
rxn00598_c0: Succinyl-CoA:acetyl-CoA C-acyltransferase | CoA + 3-Oxoadipyl-CoA → Acetyl-CoA + Succinyl-CoA | cytosol | 2.3.1.16, 2.3.1.9 | MYb71_1_2294 or MYb71_2_1084 or MYb71_2_1229 or MYb71_2_1631 or MYb71_2_2096 or MYb71_2_814 | -
rxn00676_c0: acetyl-CoA:propanoyl-CoA 2-C-acetyltransferase | Acetyl-CoA + Propionyl-CoA ⇌ CoA + 2-Methylacetoacetyl-CoA | cytosol | 2.3.1.16, 2.3.1.9 | MYb71_1_2294 or MYb71_2_1084 or MYb71_2_1229 or MYb71_2_1631 or MYb71_2_2096 or MYb71_2_814 | -
rxn00874_c0: butanoyl-CoA:acetyl-CoA C-butanoyltransferase | Acetyl-CoA + Butyryl-CoA ⇌ CoA + 3-Oxohexanoyl-CoA | cytosol | 2.3.1.16, 2.3.1.9 | MYb71_1_2294 or MYb71_2_1084 or MYb71_2_1229 or MYb71_2_1631 or MYb71_2_2096 or MYb71_2_814 | -
rxn03249_c0: (S)-Hydroxyhexanoyl-CoA:NAD+ oxidoreductase | NAD + (S)-Hydroxyhexanoyl-CoA ⇌ H+ + NADH + 3-Oxohexanoyl-CoA | cytosol | 1.1.1.35 | MYb71_1_2416 or MYb71_1_938 or MYb71_2_1230 or MYb71_2_815 | -
rxn02680_c0: Octanoyl-CoA:acetyl-CoA C-acyltransferase | Acetyl-CoA + Octanoyl-CoA ⇌ CoA + 3-Oxodecanoyl-CoA | cytosol | 2.3.1.16, 2.3.1.9 | MYb71_1_2294 or MYb71_2_1084 or MYb71_2_1229 or MYb71_2_1631 or MYb71_2_2096 or MYb71_2_814 | -
rxn03244_c0: (S)-Hydroxydecanoyl-CoA:NAD+ oxidoreductase | NAD + (S)-Hydroxydecanoyl-CoA ⇌ H+ + NADH + 3-Oxodecanoyl-CoA | cytosol | 1.1.1.35 | MYb71_1_2416 or MYb71_1_938 or MYb71_2_1230 or MYb71_2_815 | -
rxn02804_c0: myristoyl-CoA:acetylCoA C-myristoyltransferase | Acetyl-CoA + Myristoyl-CoA ⇌ CoA + 3-Oxopalmitoyl-CoA | cytosol | 2.3.1.16, 2.3.1.9 | MYb71_1_2294 or MYb71_2_1084 or MYb71_2_1229 or MYb71_2_1631 or MYb71_2_2096 or MYb71_2_814 | -
rxn03239_c0: (S)-3-Hydroxyhexadecanoyl-CoA:NAD+ oxidoreductase | NAD + (S)-3-Hydroxyhexadecanoyl-CoA ⇌ H+ + NADH + 3-Oxopalmitoyl-CoA | cytosol | 1.1.1.35 | MYb71_1_2416 or MYb71_1_938 or MYb71_2_1230 or MYb71_2_815 | -
rxn03243_c0: Decanoyl-CoA:acetyl-CoA C-acyltransferase | Acetyl-CoA + Decanoyl-CoA ⇌ CoA + 3-Oxododecanoyl-CoA | cytosol | 2.3.1.16, 2.3.1.9 | MYb71_1_2294 or MYb71_2_1084 or MYb71_2_1229 or MYb71_2_1631 or MYb71_2_2096 or MYb71_2_814 | -
rxn03242_c0: (S)-3-Hydroxydodecanoyl-CoA:NAD+ oxidoreductase | NAD + (S)-3-Hydroxydodecanoyl-CoA ⇌ H+ + NADH + 3-Oxododecanoyl-CoA | cytosol | 1.1.1.35 | MYb71_1_2416 or MYb71_1_938 or MYb71_2_1230 or MYb71_2_815 | -
rxn03248_c0: Hexanoyl-CoA:acetyl-CoA C-acyltransferase | Acetyl-CoA + Hexanoyl-CoA ⇌ CoA + 3-Oxooctanoyl-CoA | cytosol | 2.3.1.16, 2.3.1.9 | MYb71_1_2294 or MYb71_2_1084 or MYb71_2_1229 or MYb71_2_1631 or MYb71_2_2096 or MYb71_2_814 | -
rxn03246_c0: (S)-Hydroxyoctanoyl-CoA:NAD+ oxidoreductase | NAD + (S)-Hydroxyoctanoyl-CoA ⇌ H+ + NADH + 3-Oxooctanoyl-CoA | cytosol | 1.1.1.35 | MYb71_1_2416 or MYb71_1_938 or MYb71_2_1230 or MYb71_2_815 | -
rxn03796_c0: rxn03796 | CoA + Benzoyl acetyl-CoA ⇌ H+ + Acetyl-CoA + Benzoyl-CoA | cytosol | 2.3.1.16, 2.3.1.9 | MYb71_1_2294 or MYb71_2_1084 or MYb71_2_1229 or MYb71_2_1631 or MYb71_2_2096 or MYb71_2_814 | -
rxn05831_c0: Acyl-CoA:acetyl-CoA C-acyltransferase | Acetyl-CoA + Acyl-CoA ⇌ CoA + 3-Oxoacyl-CoA | cytosol | 2.3.1.16, 2.3.1.9 | MYb71_1_2294 or MYb71_2_1084 or MYb71_2_1229 or MYb71_2_1631 or MYb71_2_2096 or MYb71_2_814 | -
rxn06037_c0: (3S)-3-Hydroxyacyl-CoA:NAD+ oxidoreductase | NAD + (S)-3-Hydroxyacyl-CoA ⇌ H+ + NADH + 3-Oxoacyl-CoA | cytosol | 1.1.1.35 | MYb71_1_2416 or MYb71_1_938 or MYb71_2_1230 or MYb71_2_815 | -
rxn06510_c0: Lauroyl-CoA:acetyl-CoA C-acyltransferase | Acetyl-CoA + Lauroyl-CoA ⇌ CoA + 3-Oxotetradecanoyl-CoA | cytosol | 2.3.1.16, 2.3.1.9 | MYb71_1_2294 or MYb71_2_1084 or MYb71_2_1229 or MYb71_2_1631 or MYb71_2_2096 or MYb71_2_814 | -
rxn06777_c0: (S)-3-Hydroxytetradecanoyl-CoA:NAD+ oxidoreductase | H+ + NADH + 3-Oxotetradecanoyl-CoA → NAD + (S)-3-Hydroxytetradecanoyl-CoA | cytosol | 1.1.1.35 | MYb71_1_2416 or MYb71_1_938 or MYb71_2_1230 or MYb71_2_815 | -
rxn07681_c0: rxn07681 | Acetyl-CoA + OPC6-CoA ⇌ CoA + 3-Oxo-OPC8-CoA | cytosol | 2.3.1.16, 2.3.1.9 | MYb71_1_2294 or MYb71_2_1084 or MYb71_2_1229 or MYb71_2_1631 or MYb71_2_2096 or MYb71_2_814 | -
rxn07680_c0: rxn07680 | NAD + 3-Hydroxy-OPC8-CoA ⇌ H+ + NADH + 3-Oxo-OPC8-CoA | cytosol | 1.1.1.35 | MYb71_1_2416 or MYb71_1_938 or MYb71_2_1230 or MYb71_2_815 | -
rxn07685_c0: rxn07685 | Acetyl-CoA + OPC4-CoA ⇌ CoA + 3-Oxo-OPC6-CoA | cytosol | 2.3.1.16, 2.3.1.9 | MYb71_1_2294 or MYb71_2_1084 or MYb71_2_1229 or MYb71_2_1631 or MYb71_2_2096 or MYb71_2_814 | -
rxn07684_c0: rxn07684 | NAD + 3-Hydroxy-OPC6-CoA ⇌ H+ + NADH + 3-Oxo-OPC6-CoA | cytosol | 1.1.1.35 | MYb71_1_2416 or MYb71_1_938 or MYb71_2_1230 or MYb71_2_815 | -
rxn07689_c0: rxn07689 | Acetyl-CoA + (+)-7-Isojasmonic acid CoA ⇌ CoA + 3-Oxo-OPC4-CoA | cytosol | 2.3.1.16, 2.3.1.9 | MYb71_1_2294 or MYb71_2_1084 or MYb71_2_1229 or MYb71_2_1631 or MYb71_2_2096 or MYb71_2_814 | -
rxn07688_c0: rxn07688 | NAD + 3-Hydroxy-OPC4-CoA ⇌ H+ + NADH + 3-Oxo-OPC4-CoA | cytosol | 1.1.1.35 | MYb71_1_2416 or MYb71_1_938 or MYb71_2_1230 or MYb71_2_815 | -
rxn07727_c0: rxn07727 | Acetyl-CoA + (4Z,7Z,10Z,13Z,16Z,19Z)-Docosahexaenoyl-CoA ⇌ CoA + (6Z,9Z,12Z,15Z,18Z,21Z)-3-Oxotetracosahexa-6,9,12,15,18,21-enoyl-CoA | cytosol | 2.3.1.16, 2.3.1.9 | MYb71_1_2294 or MYb71_2_1084 or MYb71_2_1229 or MYb71_2_1631 or MYb71_2_2096 or MYb71_2_814 | -
rxn07743_c0: rxn07743 | Acetyl-CoA + (4Z,7Z,10Z,13Z,16Z)-Docosapentaenoyl-CoA ⇌ CoA + (6Z,9Z,12Z,15Z,18Z)-3-Oxotetracosapenta-6,9,12,15,18-enoyl-CoA | cytosol | 2.3.1.16, 2.3.1.9 | MYb71_1_2294 or MYb71_2_1084 or MYb71_2_1229 or MYb71_2_1631 or MYb71_2_2096 or MYb71_2_814 | -
rxn07880_c0: 7-methyl-3-oxo-6-octenoyl-CoA:acetyl-CoA C-acyltransferase | CoA + 7-Methyl-3-oxo-6-octenoyl-CoA ⇌ Acetyl-CoA + 5-Methylhex-4-enoyl-CoA | cytosol | 2.3.1.16, 2.3.1.9 | MYb71_1_2294 or MYb71_2_1084 or MYb71_2_1229 or MYb71_2_1631 or MYb71_2_2096 or MYb71_2_814 | -
rxn07884_c0: 3-methylcrotonyl-CoA:acetyl-CoA C-acyltransferase | CoA + 5-Methyl-3-oxo-4-hexenoyl-CoA ⇌ H+ + Acetyl-CoA + Dimethylacryloyl-CoA | cytosol | 2.3.1.16, 2.3.1.9 | MYb71_1_2294 or MYb71_2_1084 or MYb71_2_1229 or MYb71_2_1631 or MYb71_2_2096 or MYb71_2_814 | -
rxn01451_c0: (S)-3-Hydroxybutanoyl-CoA:NAD+ oxidoreductase | NAD + (S)-3-Hydroxybutyryl-CoA ⇌ H+ + NADH + Acetoacetyl-CoA | cytosol | 1.1.1.35 | MYb71_1_2416 or MYb71_1_938 or MYb71_2_1230 or MYb71_2_815 | -
rxn03287_c0: 3alpha,7alpha,24-trihydroxy-5beta-cholestanoyl-CoA:NAD+ oxidoreductase | NAD + 3alpha,7alpha,24-Trihydroxy-5beta-cholestanoyl-CoA ⇌ H+ + NADH + 3alpha,7alpha-Dihydroxy-5beta-24-oxocholestanoyl-CoA | cytosol | 1.1.1.35 | MYb71_1_2416 or MYb71_1_938 or MYb71_2_1230 or MYb71_2_815 | -
rxn03288_c0: acetyl-CoA C-acyltransferase, putative / 3-ketoacyl-CoA thiolase, putative | CoA + 3alpha,7alpha-Dihydroxy-5beta-24-oxocholestanoyl-CoA → Propionyl-CoA + Chenodeoxyglycocholoyl-CoA | cytosol | 2.3.1.16, 2.3.1.9 | MYb71_1_2294 or MYb71_2_1084 or MYb71_2_1229 or MYb71_2_1631 or MYb71_2_2096 or MYb71_2_814 | -
rxn03289_c0: 3alpha,7alpha,12alpha,24-tetrahydroxy-5beta-cholestanoyl-CoA:NAD+ oxidoreductase | NAD + 3alpha,7alpha,12alpha,24-Tetrahydroxy-5beta-cholestanoyl-CoA ⇌ H+ + NADH + 3alpha,7alpha,12alpha-Trihydroxy-5beta-24-oxocholestanoyl-CoA | cytosol | 1.1.1.35 | MYb71_1_2416 or MYb71_1_938 or MYb71_2_1230 or MYb71_2_815 | -
rxn15495_c0: 3alpha,7alpha,12alpha,24-tetrahydroxy-5beta-cholestanoyl-CoA:NAD+ oxidoreductase | NAD + (24R,25R)-3alpha,7alpha,12alpha,24-Tetrahydroxy-5beta-cholestan-26- oyl-CoA ⇌ H+ + NADH + 3alpha,7alpha,12alpha-Trihydroxy-5beta-24-oxocholestanoyl-CoA | cytosol | 1.1.1.35 | MYb71_1_2416 or MYb71_1_938 or MYb71_2_1230 or MYb71_2_815 | -
rxn03610_c0: 4-hydroxy-2-oxopentanoate aldolase(p-xylene) | Pyruvate + Propanal ⇌ 4-Hydroxy-2-oxohexanoate | cytosol | 4.1.3.39 | MYb71_2_4 | -
rxn03860_c0: (3S)-3-Hydroxyacyl-CoA:NAD+ oxidoreductase | NAD + (Hydroxymethylphenyl)succinyl-CoA ⇌ H+ + NADH + Benzoylsuccinyl-CoA | cytosol | 1.1.1.35 | MYb71_1_2416 or MYb71_1_938 or MYb71_2_1230 or MYb71_2_815 | -
rxn04750_c0: (S)-3-hydroxyacyl-CoA:NAD+ oxidoreductase | H+ + NADH + 3-Oxoadipyl-CoA → NAD + (3S)-3-Hydroxyadipyl-CoA | cytosol | 1.1.1.35 | MYb71_1_2416 or MYb71_1_938 or MYb71_2_1230 or MYb71_2_815 | -
rxn07883_c0: 3-hydroxy-5-methylhex-4-enoyl-CoA:NAD+ oxidoreductase | NAD + 3-Hydroxy-5-methylhex-4-enoyl-CoA ⇌ H+ + NADH + 5-Methyl-3-oxo-4-hexenoyl-CoA | cytosol | 1.1.1.35 | MYb71_1_2416 or MYb71_1_938 or MYb71_2_1230 or MYb71_2_815 | -
rxn08700_c0: 3-hydroxyacyl-CoA dehydrogenase (3-oxooctadecanoyl-CoA) | NAD + (S)-3-Hydroxyoctadecanoyl-CoA → H+ + NADH + 3-Oxostearoyl-CoA | cytosol | 1.1.1.35 | MYb71_1_2416 or MYb71_1_938 or MYb71_2_1230 or MYb71_2_815 | -
rxn08767_c0: 3-ketoacyl-CoA thiolase | CoA + 3-Oxostearoyl-CoA → H+ + Acetyl-CoA + Palmitoyl-CoA | cytosol | 2.3.1.16, 2.3.1.9 | MYb71_1_2294 or MYb71_2_1084 or MYb71_2_1229 or MYb71_2_1631 or MYb71_2_2096 or MYb71_2_814 | -
rxn15510_c0: 3-Hydroxy-2-methylpropanoate:NAD+ oxidoreductase | NAD + (2R)-3-hydroxy-2-methylpropanoate ⇌ H+ + NADH + (2S)-2-methyl-3-oxopropanoate | cytosol | 1.1.1.35 | MYb71_1_1647 or MYb71_1_2416 or MYb71_1_938 or MYb71_2_1230 or MYb71_2_815 | -

Genes: MYb71_1_2294, MYb71_2_1084, MYb71_2_1229, MYb71_2_1631, MYb71_2_2096, MYb71_2_814, MYb71_1_2416, MYb71_1_938, MYb71_2_1230, MYb71_2_815, MYb71_2_4, MYb71_1_1647